Valine, leucine and isoleucine degradation in Enterococcus sp. FDAARGOS_553
Subsystem of 2420313.3 (emmamglass/PATHGENN), a genome-scale metabolic model of Enterococcus sp. FDAARGOS_553. It holds 12 reactions and 5 genes.
The model file names no subsystems; reactions are grouped by the subsystem or pathway that their identifiers have in BiGG, VMH, KEGG or MetaCyc, so a group may be only a fragment of its pathway.
The model names genes by KEGG entries, such as ssob:DK181_08280. These are probably homologs, not this organism's own genes.

reaction | equation | compartment | EC | gene rule | PMID
rxn01996_c: Methylmalonyl-Coa Epimerase | L-methylmalonyl-CoA <-> D-methylmalonyl-CoA | cytosol | 5.1.99.1 | ssob:DK181_08280 | -
rxn02949_c: (S)-3-Hydroxyisobutyryl-CoA hydro-lyase | Methacrylyl-CoA + H2O <-> (S)-3-Hydroxyisobutyryl-CoA | cytosol | 4.2.1.17 | dex:HWD60_13890 | -
rxn35541_c: Enoyl-Coa Hydratase, 3-Hydroxyisovaleryl-Coa Forming | Dimethylacryloyl-CoA + H2O <-> 3-Hydroxyisovaleryl-CoA | cytosol | 4.2.1.17 | dex:HWD60_13890 | -
rxn37861_c: Unsaturated Acyl-Coa Hydratase | 2-methyl-3-hydroxy-butyryl-CoA <-> Tiglyl-CoA + H2O | cytosol | 4.2.1.17 | dex:HWD60_13890 | -
rxn35544_c: 3-Hydroxy-2-methylpropanoate:NAD+ oxidoreductase | (2R)-3-hydroxy-2-methylpropanoate + NAD <-> (2S)-2-methyl-3-oxopropanoate + NADH + H+ | cytosol | 1.1.1.31, 1.1.1.35 | ega:AL523_14720 | -
rxn38055_c: Valine Transaminase | 2-Oxoglutarate + L-Valine <-> L-Glutamate + 3-Methyl-2-oxobutanoate | cytosol | 2.6.1.42, 2.6.1.6 | ecas:ECBG_02042 | -
rxn38053_c: Isoleucine Transaminase | L-Isoleucine + 2-Oxoglutarate <-> L-Glutamate + 3MOP | cytosol | 2.6.1.42 | ecas:ECBG_02042 | -
rxn38054_c: BRANCHED-CHAINAMINOTRANSFERLEU-RXN | L-Leucine + 2-Oxoglutarate <-> L-Glutamate + 4MOP | cytosol | 2.6.1.42, 2.6.1.6, 2.6.1.67 | ecas:ECBG_02042 | -
rxn35554_c: 3-methyl-2-oxobutanoate dehydrogenase, 4-Methyl-2-oxopentanoate transforming | 4MOP + TPP + H+ <-> 3-Methyl-1-hydroxybutyl-TPP + CO2 | cytosol | 1.2.4.4 | phm:PSMK_10410 | -
rxn35553_c: 3-methyl-2-oxobutanoate dehydrogenase, 3-Methyl-2-oxopentanoate transforming | 3MOP + TPP + H+ <-> 2-Methyl-1-hydroxybutyl-TPP + CO2 | cytosol | 1.2.4.4 | phm:PSMK_10410 | -
rxn35549_c: 3-methyl-2-oxobutanoate dehydrogenase | TPP + H+ + 3-Methyl-2-oxobutanoate <-> CO2 + 2-Methyl-1-hydroxypropyl-TPP | cytosol | 1.2.4.4 | phm:PSMK_10410 | -
rxn35551_c: 3-methyl-2-oxobutanoate dehydrogenase, 2-Methyl-1-hydroxypropyl-ThPP transforming | 2-Methyl-1-hydroxypropyl-TPP + Lipoamide <-> TPP + S-(2-Methylpropionyl)-dihydrolipoamide | cytosol | 1.2.4.4 | phm:PSMK_10410 | -

Genes: phm:PSMK_10410, ssob:DK181_08280, dex:HWD60_13890, ega:AL523_14720, ecas:ECBG_02042